A KEGG organism pathway
Organism: Labrenzia sp. CP4 (Prokaryotes > Bacteria > Alphaproteobacteria > Labrenzia)
Projected from a reference pathway through KEGG orthologs, so not all of it need apply to this organism.
Only part of this genome's gene assignments is listed here.

[Reaction sequence 1]
Step 1: Pyruvate => (S)-2-Acetolactate. (S)-2-Acetolactate + CO2 <=> 2 Pyruvate (R00226, EC 2.2.1.6). Catalysed by acetolactate synthase I/II/III large subunit: ACP90_08720, ACP90_09775, ACP90_23585, ACP90_23605, ACP90_24865; acetolactate synthase I/III small subunit: ACP90_09770.
Step 2: (S)-2-Acetolactate <=> 3-Hydroxy-3-methyl-2-oxobutanoic acid (R05071, EC 1.1.1.86). Catalysed by ketol-acid reductoisomerase: ACP90_09595.
Step 3: 3-Hydroxy-3-methyl-2-oxobutanoic acid => (R)-2,3-Dihydroxy-3-methylbutanoate. (R)-2,3-Dihydroxy-3-methylbutanoate + NADP+ <=> 3-Hydroxy-3-methyl-2-oxobutanoic acid + NADPH + H+ (R04440, EC 1.1.1.86). Catalysed by ketol-acid reductoisomerase: ACP90_09595.
* Alternative to steps 2-3: (S)-2-Acetolactate => (R)-2,3-Dihydroxy-3-methylbutanoate. (R)-2,3-Dihydroxy-3-methylbutanoate + NADP+ <=> (S)-2-Acetolactate + NADPH + H+ (R04439, EC 1.1.1.86). Catalysed by ketol-acid reductoisomerase: ACP90_09595.
Step 4: (R)-2,3-Dihydroxy-3-methylbutanoate => 3-Methyl-2-oxobutanoic acid. (R)-2,3-Dihydroxy-3-methylbutanoate <=> 3-Methyl-2-oxobutanoic acid + H2O (R04441, EC 4.2.1.9). Catalysed by dihydroxy-acid dehydratase: ACP90_16700.
Step 5: 3-Methyl-2-oxobutanoic acid <=> L-Valine. L-Valine + 2-Oxoglutarate <=> 3-Methyl-2-oxobutanoic acid + L-Glutamate (R01214, EC 2.6.1.42). Catalysed by branched-chain amino acid aminotransferase: ACP90_07470, ACP90_11715.
Step 6: New starting compound: 2-Oxobutanoate => (S)-2-Aceto-2-hydroxybutanoate. Pyruvate + 2-Oxobutanoate <=> (S)-2-Aceto-2-hydroxybutanoate + CO2 (R08648, EC 2.2.1.6). Catalysed by acetolactate synthase I/II/III large subunit: ACP90_08720, ACP90_09775, ACP90_23585, ACP90_23605, ACP90_24865; acetolactate synthase I/III small subunit: ACP90_09770.
Step 7: (S)-2-Aceto-2-hydroxybutanoate <=> (R)-3-Hydroxy-3-methyl-2-oxopentanoate (R05069, EC 1.1.1.86). Catalysed by ketol-acid reductoisomerase: ACP90_09595.
Step 8: (R)-3-Hydroxy-3-methyl-2-oxopentanoate => (R)-2,3-Dihydroxy-3-methylpentanoate. (R)-2,3-Dihydroxy-3-methylpentanoate + NADP+ <=> (R)-3-Hydroxy-3-methyl-2-oxopentanoate + NADPH + H+ (R05068, EC 1.1.1.86). Catalysed by ketol-acid reductoisomerase: ACP90_09595.
Step 9: (R)-2,3-Dihydroxy-3-methylpentanoate => (S)-3-Methyl-2-oxopentanoic acid. (R)-2,3-Dihydroxy-3-methylpentanoate <=> (S)-3-Methyl-2-oxopentanoic acid + H2O (R05070, EC 4.2.1.9). Catalysed by dihydroxy-acid dehydratase: ACP90_16700.
Step 10: (S)-3-Methyl-2-oxopentanoic acid <=> L-Isoleucine. L-Isoleucine + 2-Oxoglutarate <=> (S)-3-Methyl-2-oxopentanoic acid + L-Glutamate (R02199, EC 2.6.1.42). Catalysed by branched-chain amino acid aminotransferase: ACP90_07470, ACP90_11715.

[Reaction sequence 2]
Step 1: Oxaloacetate + Acetyl-CoA => Citrate. Citrate + CoA <=> Acetyl-CoA + H2O + Oxaloacetate (R00351, EC 2.3.3.1). Catalysed by citrate synthase: ACP90_00215, ACP90_00220, gltA (ACP90_13920).
Step 2: Citrate => Isocitrate. Citrate <=> cis-Aconitate + H2O (R01325, EC 4.2.1.3). Catalysed by aconitate hydratase: ACP90_02310; aconitate hydratase 2 / 2-methylisocitrate dehydratase: ACP90_02315. Then: Isocitrate <=> cis-Aconitate + H2O (R01900, EC 4.2.1.3). Catalysed by aconitate hydratase: ACP90_02310; aconitate hydratase 2 / 2-methylisocitrate dehydratase: ACP90_02315. Alternatively: Citrate <=> Isocitrate (R01324, EC 4.2.1.3). Catalysed by aconitate hydratase: ACP90_02310; aconitate hydratase 2 / 2-methylisocitrate dehydratase: ACP90_02315.
Step 3: Isocitrate => 2-Oxoglutarate. Isocitrate + NADP+ <=> Oxalosuccinate + NADPH + H+ (R01899, EC 1.1.1.42). Catalysed by isocitrate dehydrogenase: ACP90_10870, ACP90_10945. Then: Oxalosuccinate <=> 2-Oxoglutarate + CO2 (R00268, EC 1.1.1.42). Catalysed by isocitrate dehydrogenase: ACP90_10870, ACP90_10945. Alternatively: Isocitrate + NADP+ <=> 2-Oxoglutarate + CO2 + NADPH + H+ (R00267, EC 1.1.1.42). Catalysed by isocitrate dehydrogenase: ACP90_10870, ACP90_10945.

[Reaction sequence 3]
Step 1: L-Glutamate => N-Acetyl-L-glutamate. Acetyl-CoA + L-Glutamate <=> CoA + N-Acetyl-L-glutamate (R00259, EC 2.3.1.1). Catalysed by glutamate N-acetyltransferase / amino-acid N-acetyltransferase: ACP90_03405.
Step 2: N-Acetyl-L-glutamate => N-Acetyl-L-glutamate 5-phosphate. ATP + N-Acetyl-L-glutamate <=> ADP + N-Acetyl-L-glutamate 5-phosphate (R02649, EC 2.7.2.8). Catalysed by acetylglutamate kinase: ACP90_24125.
Step 3: N-Acetyl-L-glutamate 5-phosphate => N-Acetyl-L-glutamate 5-semialdehyde. N-Acetyl-L-glutamate 5-semialdehyde + Orthophosphate + NADP+ <=> N-Acetyl-L-glutamate 5-phosphate + NADPH + H+ (R03443, EC 1.2.1.38). Catalysed by N-acetyl-gamma-glutamyl-phosphate reductase: ACP90_01355.
Step 4: N-Acetyl-L-glutamate 5-semialdehyde => N-Acetylornithine. N-Acetylornithine + 2-Oxoglutarate <=> N-Acetyl-L-glutamate 5-semialdehyde + L-Glutamate (R02283, EC 2.6.1.11). Catalysed by acetylornithine/N-succinyldiaminopimelate aminotransferase: ACP90_21925.
Step 5: N-Acetylornithine => L-Ornithine. N-Acetylornithine + H2O <=> Acetate + L-Ornithine (R00669, EC 3.5.1.16). Catalysed by acetylornithine deacetylase: ACP90_00100, ACP90_08890, ACP90_14945, ACP90_21405. Alternatively: N-Acetylornithine + L-Glutamate <=> L-Ornithine + N-Acetyl-L-glutamate (R02282, EC 2.3.1.35). Catalysed by glutamate N-acetyltransferase / amino-acid N-acetyltransferase: ACP90_03405.

[Reaction sequence 4]
Step 1: 3-Methyl-2-oxobutanoic acid + Acetyl-CoA => alpha-Isopropylmalate. alpha-Isopropylmalate + CoA <=> Acetyl-CoA + 3-Methyl-2-oxobutanoic acid + H2O (R01213, EC 2.3.3.13). Catalysed by 2-isopropylmalate synthase: ACP90_09520, ACP90_17460.
Step 2: alpha-Isopropylmalate => (2R,3S)-3-Isopropylmalate. alpha-Isopropylmalate <=> 2-Isopropylmaleate + H2O (R03968, EC 4.2.1.33). Catalysed by 3-isopropylmalate/(R)-2-methylmalate dehydratase large subunit: ACP90_00965; 3-isopropylmalate/(R)-2-methylmalate dehydratase small subunit: ACP90_01360. Then: (2R,3S)-3-Isopropylmalate <=> 2-Isopropylmaleate + H2O (R04001, EC 4.2.1.33). Catalysed by 3-isopropylmalate/(R)-2-methylmalate dehydratase large subunit: ACP90_00965; 3-isopropylmalate/(R)-2-methylmalate dehydratase small subunit: ACP90_01360.
Step 3: (2R,3S)-3-Isopropylmalate => 4-Methyl-2-oxopentanoate. (2R,3S)-3-Isopropylmalate + NAD+ <=> (2S)-2-Isopropyl-3-oxosuccinate + NADH + H+ (R04426, EC 1.1.1.85). Catalysed by 3-isopropylmalate dehydrogenase: ACP90_02980, ACP90_20195. Then: 4-Methyl-2-oxopentanoate + CO2 <=> (2S)-2-Isopropyl-3-oxosuccinate (R01652). Non-enzymatic.

[Reaction sequence 5 (genes listed for only part of it)]
Step 1: Pyruvate => (R)-2-Methylmalate. Reaction R07399.
Step 2: (R)-2-Methylmalate => 2-Methylmaleate. (R)-2-Methylmalate <=> 2-Methylmaleate + H2O (R03896, EC 4.2.1.35). Catalysed by 3-isopropylmalate/(R)-2-methylmalate dehydratase large subunit: ACP90_00965; 3-isopropylmalate/(R)-2-methylmalate dehydratase small subunit: ACP90_01360.
Step 3: 2-Methylmaleate => D-erythro-3-Methylmalate. 2-Methylmaleate + H2O <=> D-erythro-3-Methylmalate (R03898, EC 4.2.1.35). Catalysed by 3-isopropylmalate/(R)-2-methylmalate dehydratase large subunit: ACP90_00965; 3-isopropylmalate/(R)-2-methylmalate dehydratase small subunit: ACP90_01360.
Step 4: D-erythro-3-Methylmalate => 2-Oxobutanoate. 2-Oxobutanoate + CO2 + NADH + H+ <=> D-erythro-3-Methylmalate + NAD+ (R00994, EC 1.1.1.85). Catalysed by 3-isopropylmalate dehydrogenase: ACP90_02980, ACP90_20195.

[Further reactions]
* L-Aspartate => 4-Phospho-L-aspartate. ATP + L-Aspartate <=> ADP + 4-Phospho-L-aspartate (R00480, EC 2.7.2.4). Catalysed by aspartate kinase: ACP90_03465.
* 4-Phospho-L-aspartate => L-Aspartate 4-semialdehyde. L-Aspartate 4-semialdehyde + Orthophosphate + NADP+ <=> 4-Phospho-L-aspartate + NADPH + H+ (R02291, EC 1.2.1.11). Catalysed by aspartate-semialdehyde dehydrogenase: ACP90_02910.
* Links 2-Oxoglutarate + L-Phenylalanine and L-Glutamate + Phenylpyruvate. L-Phenylalanine + 2-Oxoglutarate <=> Phenylpyruvate + L-Glutamate (R00694, EC 2.6.1.1). Catalysed by aspartate aminotransferase: ACP90_07950.
* Links 2-Oxoglutarate + L-Tyrosine and L-Glutamate + 3-(4-Hydroxyphenyl)pyruvate. L-Tyrosine + 2-Oxoglutarate <=> 3-(4-Hydroxyphenyl)pyruvate + L-Glutamate (R00734, EC 2.6.1.1). Catalysed by aspartate aminotransferase: ACP90_07950.
* 2-Oxoglutarate => Succinyl-CoA. 2-Oxoglutarate + CoA + NAD+ <=> Succinyl-CoA + CO2 + NADH + H+ (R08549, EC 1.2.1.105). Catalysed by 2-oxoglutarate dehydrogenase E1 component: sucA (ACP90_25630); dihydrolipoyl dehydrogenase: ACP90_14370, ACP90_25605; 2-oxoglutarate dehydrogenase E2 component (dihydrolipoamide succinyltransferase): ACP90_25625.
* 2-Oxoadipate => Glutaryl-CoA. 2-Oxoadipate + CoA + NAD+ <=> Glutaryl-CoA + CO2 + NADH + H+ (R01933, EC 1.2.1.-). Catalysed by dihydrolipoyl dehydrogenase: ACP90_14370, ACP90_25605; 2-oxoglutarate dehydrogenase E2 component (dihydrolipoamide succinyltransferase): ACP90_25625.
* Pyruvate => Acetyl-CoA. Pyruvate + CoA + NAD+ <=> Acetyl-CoA + CO2 + NADH + H+ (R00209, EC 1.2.1.104). Catalysed by pyruvate dehydrogenase E1 component subunit alpha: ACP90_14355; pyruvate dehydrogenase E1 component subunit beta: ACP90_14360; pyruvate dehydrogenase E1 component: ACP90_18755; dihydrolipoyl dehydrogenase: ACP90_14370, ACP90_25605; pyruvate dehydrogenase E2 component (dihydrolipoyllysine-residue acetyltransferase): ACP90_14365.
* 3-Methyl-2-oxobutanoic acid => 2-Methylpropanoyl-CoA. 3-Methyl-2-oxobutanoic acid + CoA + NAD+ <=> 2-Methylpropanoyl-CoA + CO2 + NADH + H+ (R01210, EC 1.2.1.25). Catalysed by dihydrolipoyl dehydrogenase: ACP90_14370, ACP90_25605.
* 2-Oxobutanoate <=> (S)-2-Aminobutanoate. (S)-2-Aminobutanoate + 2-Oxoglutarate <=> 2-Oxobutanoate + L-Glutamate (R10991, EC 2.6.1.42). Catalysed by branched-chain amino acid aminotransferase: ACP90_07470, ACP90_11715.
* (S)-3-Methyl-2-oxopentanoic acid => (S)-2-Methylbutanoyl-CoA. (S)-3-Methyl-2-oxopentanoic acid + CoA + NAD+ <=> (S)-2-Methylbutanoyl-CoA + CO2 + NADH + H+ (R03171, EC 1.2.1.25). Catalysed by dihydrolipoyl dehydrogenase: ACP90_14370, ACP90_25605.
* Oxaloacetate <=> L-Aspartate. L-Aspartate + 2-Oxoglutarate <=> Oxaloacetate + L-Glutamate (R00355, EC 2.6.1.1). Catalysed by aspartate aminotransferase: ACP90_07950.
* alpha-Isopropylmalate => (2R,3S)-3-Isopropylmalate. (2R,3S)-3-Isopropylmalate <=> alpha-Isopropylmalate (R10170, EC 4.2.1.33). Catalysed by 3-isopropylmalate/(R)-2-methylmalate dehydratase large subunit: ACP90_00965; 3-isopropylmalate/(R)-2-methylmalate dehydratase small subunit: ACP90_01360.
* (2R,3S)-3-Isopropylmalate => 4-Methyl-2-oxopentanoate. (2R,3S)-3-Isopropylmalate + NAD+ <=> 4-Methyl-2-oxopentanoate + CO2 + NADH + H+ (R10052, EC 1.1.1.85). Catalysed by 3-isopropylmalate dehydrogenase: ACP90_02980, ACP90_20195.
* 4-Methyl-2-oxopentanoate <=> L-Leucine. L-Leucine + 2-Oxoglutarate <=> 4-Methyl-2-oxopentanoate + L-Glutamate (R01090, EC 2.6.1.42). Catalysed by branched-chain amino acid aminotransferase: ACP90_07470, ACP90_11715.
* 4-Methyl-2-oxopentanoate => 3-Methylbutanoyl-CoA. 4-Methyl-2-oxopentanoate + CoA + NAD+ <=> 3-Methylbutanoyl-CoA + CO2 + NADH + H+ (R01651, EC 1.2.1.25). Catalysed by dihydrolipoyl dehydrogenase: ACP90_14370, ACP90_25605.
* L-Alanine <=> Pyruvate. L-Alanine + Glyoxylate <=> Pyruvate + Glycine (R00369, EC 2.6.1.44). Catalysed by alanine-glyoxylate transaminase / serine-glyoxylate transaminase / serine-pyruvate transaminase: ACP90_23570, ACP90_26790.
* 2-(2'-Methylthio)ethylmalic acid <=> 3-(2'-Methylthio)ethylmalic acid (R08620, EC 4.2.1.170). Catalysed by 3-isopropylmalate/(R)-2-methylmalate dehydratase large subunit: ACP90_00965.
* Links 2-Oxo-5-methylthiopentanoic acid and Homomethionine. 2-Oxo-5-methylthiopentanoic acid + L-Amino acid <=> Homomethionine + 2-Oxo acid (R08622, EC 2.6.1.-). Catalysed by branched-chain amino acid aminotransferase: ACP90_07470, ACP90_11715.
* 2-(3'-Methylthio)propylmalic acid <=> 3-(3'-Methylthio)propylmalic acid (R08624, EC 4.2.1.170). Catalysed by 3-isopropylmalate/(R)-2-methylmalate dehydratase large subunit: ACP90_00965.
* Links 2-Oxo-6-methylthiohexanoic acid and Dihomomethionine. 2-Oxo-6-methylthiohexanoic acid + L-Amino acid <=> Dihomomethionine + 2-Oxo acid (R08626, EC 2.6.1.-). Catalysed by branched-chain amino acid aminotransferase: ACP90_07470, ACP90_11715.
* 2-(4'-Methylthio)butylmalic acid <=> 3-(4'-Methylthio)butylmalic acid (R08628, EC 4.2.1.170). Catalysed by 3-isopropylmalate/(R)-2-methylmalate dehydratase large subunit: ACP90_00965.
* 2-(5'-Methylthio)pentylmalic acid <=> 3-(5'-Methylthio)pentylmalic acid (R08634, EC 4.2.1.170). Catalysed by 3-isopropylmalate/(R)-2-methylmalate dehydratase large subunit: ACP90_00965.
* 2-(6'-Methylthio)hexylmalic acid <=> 3-(6'-Methylthio)hexylmalic acid (R08641, EC 4.2.1.170). Catalysed by 3-isopropylmalate/(R)-2-methylmalate dehydratase large subunit: ACP90_00965.
* 2-(7'-Methylthio)heptylmalic acid <=> 3-(7'-Methylthio)heptylmalic acid (R08645, EC 4.2.1.170). Catalysed by 3-isopropylmalate/(R)-2-methylmalate dehydratase large subunit: ACP90_00965.

This pathway is 2-Oxocarboxylic acid metabolism - Labrenzia sp. CP4.
KEGG pathway lap01210
Class: Pathway map

2-Oxocarboxylic acids, also called 2-oxo acids and alpha-keto acids, are the most elementary set of metabolites that includes pyruvate (2-oxopropanoate), 2-oxobutanoate, oxaloacetate (2-oxosuccinate) and 2-oxoglutarate. This diagram illustrates the architecture of chain extension and modification reaction modules for 2-oxocarboxylic acids. The chain extension module RM001 is a tricarboxylic pathway where acetyl-CoA derived carbon is used to extend the chain length by one. The chain modification modules RM002 (including RM032) and RM033, together with a reductive amination step (RC00006 or RC00036), generate basic and branched-chain amino acids, respectively. The modification module RM030 is used in the biosynthesis of glucosinolates, a class of plant secondary metabolites, for conversion to oxime followed by addition of thio-glucose moiety. Furthermore, the chain extension from 2-oxoadipate to 2-oxosuberate is followed by coenzyme B biosynthesis in methonogenic archaea.

[Modules complete in this genome]
* Valine/isoleucine biosynthesis, pyruvate => valine / 2-oxobutanoate => isoleucine (M00019)
* Ornithine biosynthesis, glutamate => ornithine (M00028)
* Citrate cycle, first carbon oxidation, oxaloacetate => 2-oxoglutarate (M00010)
* Citrate cycle, second carbon oxidation, 2-oxoglutarate => oxaloacetate (M00011)
* Leucine biosynthesis, 2-oxoisovalerate => 2-oxoisocaproate (M00432)
* Pyruvate oxidation, pyruvate => acetyl-CoA (M00307)

[Related pathways]
* Citrate cycle (TCA cycle); Arginine biosynthesis; Alanine, aspartate and glutamate metabolism; Glycine, serine and threonine metabolism; Cysteine and methionine metabolism; Valine, leucine and isoleucine biosynthesis; Lysine biosynthesis; Lysine degradation; Pyruvate metabolism; Propanoate metabolism; Methane metabolism
